ATP-driven transport in an organism or community that the file does not name
Subsystem of SRR9206081.asm1 (Gibbons-Lab/2021_microbiome_course_data), a genome-scale metabolic model of an organism or community that the file does not name. It holds 10 reactions and 7 genes.
The model file names no subsystems; reactions are grouped by the subsystem or pathway that their identifiers have in BiGG, VMH, KEGG or MetaCyc, so a group may be only a fragment of its pathway.

1. L-arginine transport via ABC system (ARGabc), EC 3.6.3.21
   L-Arginine [extracellular space] + ATP [cytosol] + H2O [cytosol] => ADP [cytosol] + L-Arginine [cytosol] + H+ [cytosol] + Phosphate [cytosol]
   Genes: k141_110_138 or k141_42_53 or k141_58_14 or k141_99_137

2. L-asparagine transport via ABC system (ASNabc)
   L-Asparagine [extracellular space] + ATP [cytosol] + H2O [cytosol] => ADP [cytosol] + L-Asparagine [cytosol] + H+ [cytosol] + Phosphate [cytosol]
   Genes: k141_110_138 or k141_58_14 or k141_99_137

3. Glycine transport via ABC system (GLYabc)
   ATP [cytosol] + Glycine [extracellular space] + H2O [cytosol] => ADP [cytosol] + Glycine [cytosol] + H+ [cytosol] + Phosphate [cytosol]
   Genes: k141_110_138 or k141_58_14 or k141_99_137

4. L-lysine transport via ABC system (LYSabc), EC 3.6.3.21
   ATP [cytosol] + H2O [cytosol] + L-Lysine [extracellular space] => ADP [cytosol] + H+ [cytosol] + L-Lysine [cytosol] + Phosphate [cytosol]
   Genes: k141_110_138 or k141_58_14 or k141_99_137

5. NAabc
   ATP [cytosol] + H2O [cytosol] + Sodium [extracellular space] => ADP [cytosol] + H+ [cytosol] + Sodium [cytosol] + Phosphate [cytosol]
   Genes: k141_23_31 or k141_64_26

6. PHEabc
   ATP [cytosol] + H2O [cytosol] + L-Phenylalanine [extracellular space] => ADP [cytosol] + H+ [cytosol] + L-Phenylalanine [cytosol] + Phosphate [cytosol]
   Genes: k141_110_138 or k141_58_14 or k141_99_137

7. L-serine transport via ABC system (SERabc)
   ATP [cytosol] + H2O [cytosol] + L-Serine [extracellular space] => ADP [cytosol] + H+ [cytosol] + Phosphate [cytosol] + L-Serine [cytosol]
   Genes: k141_110_138 or k141_58_14 or k141_99_137

8. L-threonine transport via ABC system (THRabc)
   ATP [cytosol] + H2O [cytosol] + L-Threonine [extracellular space] => ADP [cytosol] + H+ [cytosol] + Phosphate [cytosol] + L-Threonine [cytosol]
   Genes: k141_110_138 or k141_58_14 or k141_62_6 or k141_99_137

9. TRPabc
   ATP [cytosol] + H2O [cytosol] + L-Tryptophan [extracellular space] => ADP [cytosol] + H+ [cytosol] + Phosphate [cytosol] + L-Tryptophan [cytosol]
   Genes: k141_110_138 or k141_58_14 or k141_99_137

10. TYRabc
   ATP [cytosol] + H2O [cytosol] + L-Tyrosine [extracellular space] => ADP [cytosol] + H+ [cytosol] + Phosphate [cytosol] + L-Tyrosine [cytosol]
   Genes: k141_110_138 or k141_58_14 or k141_99_137

Genes: k141_110_138, k141_42_53, k141_58_14, k141_99_137, k141_23_31, k141_64_26, k141_62_6